One subsystem of AGORA2 Campylobacter concisus 13826, a genome-scale metabolic model of Campylobacter concisus 13826, version 2.01: 21 reactions and 12 genes.

reaction | equation | compartment | EC | gene rule | PMID
Meso-diaminopimelate D-dehydrogenase | meso-2,6-Diaminoheptanedioate + H2O + NADP+ ⇌ H+ + L-2-Amino-6-oxopimelate + NADPH + Ammonium | cytosol | 1.4.1.16 | 360104.9.600.peg | -
Dihydroneopterin triphosphate pyrophosphatase | 7,8-dihydroneopterin 3-triphosphate(4-) + H2O → Dihydroneopterin monophosphate + H+ + Diphosphate | cytosol | 3.6.1.- | - | -
Dihydroneopterin monophosphate dephosphorylase | Dihydroneopterin monophosphate + H2O → Dihydroneopterin + phosphate | cytosol | 3.6.1.- | - | -
dihydroneopterin aldolase | Dihydroneopterin → 2-Amino-4-hydroxy-6-hydroxymethyl-7,8-dihydropteridine + glycolaldehyde | cytosol | 4.1.2.25 | 360104.9.432_7.peg | -
dihydropteroate synthase | 2-Amino-4-hydroxy-6-hydroxymethyl-7,8-dihydropteridine + 4-Aminobenzoate → Dihydropteroate + H2O | cytosol | 2.5.1.15 | 6666666.58931.peg.1365 | -
dihydrofolate synthase | ATP + Dihydropteroate + L-glutamate → ADP + 7,8-Dihydrofolate + H+ + phosphate | cytosol | 6.3.2.12 | 360104.9.1231_11_19.peg | -
dihydrofolate reductase | 7,8-Dihydrofolate + NADP+ ⇌ Folate + NADPH | cytosol | 1.5.1.3 | 6666666.58931.peg.1365 | -
Dihydrofolate Reductase | 7,8-Dihydrofolate + H+ + NADPH ⇌ NADP+ + 5,6,7,8-Tetrahydrofolate | cytosol | 1.5.1.3 | 360104.9.1343_16.peg | -
TetrahydrofolateL-glutamate gamma-ligase (ADP-forming) | ATP + L-glutamate + 5,6,7,8-Tetrahydrofolate → ADP + H+ + phosphate + Tetrahydrofolyl-[Glu](2) | cytosol | 6.3.2.17 | 360104.9.1231_11_19.peg | -
Formate-Tetrahydrofolate Ligase | ATP + Formate + 5,6,7,8-Tetrahydrofolate → 10-Formyltetrahydrofolate + ADP + phosphate | cytosol | 6.3.2.17 | 6666666.58931.peg.526 | -
Folylpolyglutamate Synthetase (10Fthf) | 10-Formyltetrahydrofolate + ATP + 4 L-glutamate → 10-formyltetrahydrofolate-[Glu](5) + ADP + 3 H2O + H+ + phosphate | cytosol | 6.3.2.17 | 6666666.58931.peg.1252 and 6666666.58931.peg.1252 | -
Methenyltetrahydrofolate Cyclohydrolase | H2O + 5,10-Methenyltetrahydrofolate ⇌ 10-Formyltetrahydrofolate + H+ | cytosol | 3.5.4.9 | (6666666.58931.peg.642 and 6666666.58931.peg.642) or 6666666.58931.peg.526 | -
2-amino-4-hydroxy-6-hydroxymethyldihydropteridine diphosphokinase | 2-Amino-4-hydroxy-6-hydroxymethyl-7,8-dihydropteridine + ATP → 2-Amino-4-hydroxy-6-hydroxymethyl-7,8-dihydropteridine diphosphate + AMP + H+ | cytosol | 2.7.6.3 | 360104.9.1419.peg | -
dihydropteroate synthase | 2-Amino-4-hydroxy-6-hydroxymethyl-7,8-dihydropteridine diphosphate + 4-Aminobenzoate → Dihydropteroate + Diphosphate | cytosol | 2.5.1.15 | 360104.9.1343_16.peg | -
5-Formethyltetrahydrofolate Cyclo-Ligase | 5-formyltetrahydrofolate(2-) + ATP → ADP + 5,10-Methenyltetrahydrofolate + phosphate | cytosol | 6.3.3.2 | 6666666.58931.peg.1132 | -
Methylenetetrahydrofolate Dehydrogenase (NADP) | 5,10-Methylenetetrahydrofolate + NADP+ ⇌ 5,10-Methenyltetrahydrofolate + NADPH | cytosol | 1.5.1.5 | 6666666.58931.peg.642 and 6666666.58931.peg.642 | -
methylenetetrahydrofolate reductase NADPH2 | 5-Methyltetrahydrofolate + NADP+ ⇌ 2 H+ + 5,10-Methylenetetrahydrofolate + NADPH | cytosol | 1.5.1.20 | 6666666.58931.peg.61 | -
GTP 7, 8-8, 9-Dihydrolase | GTP + H2O → Formamidopyrimidine nucleoside triphosphate | cytosol | 3.5.4.16 | 6666666.58931.peg.116 | -
Formamidopyrimidine Nucleoside Triphosphate 7, 8-8, 9-Dihydrolase | Formamidopyrimidine nucleoside triphosphate + H2O → 2,5-Diaminopyrimidine nucleoside triphosphate + Formate + H+ | cytosol | 3.5.4.16 | 6666666.58931.peg.116 | -
GTP 7, 8-8, 9-Dihydrolase | 2,5-Diaminopyrimidine nucleoside triphosphate → 2,5-Diamino-6-(5-triphosphoryl-3,4-trihydroxy-2-oxopentyl)- amino-4-oxopyrimidine | cytosol | 3.5.4.16 | 6666666.58931.peg.116 | -
2-Amino-4-Hydroxy-6- (Erythro-1, 2, 3-Trihydroxypropyl) Dihydropteridine Triphosphate 7, 8-8, 9-Dihydrolase | 7,8-dihydroneopterin 3-triphosphate(4-) + H2O → 2,5-Diamino-6-(5-triphosphoryl-3,4-trihydroxy-2-oxopentyl)- amino-4-oxopyrimidine | cytosol | 3.5.4.16 | 6666666.58931.peg.116 | -

Genes: 360104.9.600.peg, 6666666.58931.peg.1365, 360104.9.1343_16.peg, 360104.9.1231_11_19.peg, 360104.9.432_7.peg, 6666666.58931.peg.1252, 6666666.58931.peg.1132, 6666666.58931.peg.526, 360104.9.1419.peg, 6666666.58931.peg.61, 6666666.58931.peg.642, 6666666.58931.peg.116

Subsystem: Folate metabolism